One subsystem of AGORA2 Enterococcus faecalis 19116, a genome-scale metabolic model of Enterococcus faecalis 19116, version 2.01: 10 reactions and 10 genes.

reaction | equation | compartment | EC | gene rule | PMID
1,4-beta-D-Glucan glucohydrolase | cellobiose + H2O → 2 D-glucose | cytosol | 3.2.1.21 | Q9K_RS17610 or Q9K_RS16165 or Q9K_RS11730 or Q9K_RS16140 | -
beta-glucosidase (methyl-alpha-D-glucoside) | H2O + alpha-Methyl-D-glucoside ⇌ D-glucose + methanol | cytosol | 3.2.1.21 | Q9K_RS16165 or Q9K_RS17610 or Q9K_RS16140 or Q9K_RS11730 | -
beta-glucosidase | H2O + beta-Methylglucoside ⇌ D-glucose + methanol | cytosol | 3.2.1.21 | Q9K_RS17610 or Q9K_RS16165 or Q9K_RS11730 or Q9K_RS16140 | -
Maltose phosphorylase | Maltose + phosphate ⇌ beta D-Glucose 1-phosphate + D-glucose | cytosol | 2.4.1.8 | unknown gene and Q9K_RS11330 | -
alpha,alpha-Trehalose:orthophosphate beta-D-glucosyltransferase | phosphate + Trehalose ⇌ beta D-Glucose 1-phosphate + D-glucose | cytosol | 2.4.1.64 | unknown gene and Q9K_RS11330 | -
beta-fructofuranosidase | H2O + Sucrose 6-phosphate → D-Fructose + D-Glucose 6-phosphate | cytosol | 3.2.1.26 | - | -
trehalose 6-phosphate:phosphate b-D-glucosyltransferase | phosphate + alpha,alpha-Trehalose 6-phosphate ⇌ D-Glucose 1-phosphate + D-Glucose 6-phosphate | cytosol | 2.4.1.216 | Q9K_RS12460 | -
Alpha-Glucosidase | H2O + Maltose → 2 D-glucose | cytosol | 3.2.1.20 | Q9K_RS16700 | -
maltose-6-phosphate hydrolase | H2O + Maltose 6-phosphate → D-Glucose 6-phosphate + D-glucose | cytosol | 3.2.1.122 | - | -
maltose O-acetyltransferase | Acetyl-CoA + Maltose ⇌ Acetyl-maltose + CoA | cytosol | 2.3.1.79 | Q9K_RS14035 or Q9K_RS13385 or Q9K_RS15305 | -

Genes: Q9K_RS17610, Q9K_RS16165, Q9K_RS11730, Q9K_RS16140, Q9K_RS16700, Q9K_RS14035, Q9K_RS13385, Q9K_RS15305, Q9K_RS11330, Q9K_RS12460

Subsystem: Starch and sucrose metabolism